sedoheptulose bisphosphate bypass in an organism or community that the file does not name
Subsystem of F_prausnitzii_A2165 (cumbof/muODE), a genome-scale metabolic model of an organism or community that the file does not name. It holds 5 reactions and 3 genes.

reaction | equation | compartment | EC | gene rule | PMID
rxn00786_c0: D-fructose-1,6-bisphosphate D-glyceraldehyde-3-phosphate-lyase (glycerone-phosphate-forming) | D-fructose-1,6-bisphosphate <=> Glycerone-phosphate + Glyceraldehyde3-phosphate | cytosol | 4.1.2.13 | CP022479_1_2121 | -
rxn01334_c0: Sedoheptulose 1,7-bisphosphate D-glyceraldehyde-3-phosphate-lyase | Sedoheptulose 1,7-bisphosphate <=> Glycerone-phosphate + D-Erythrose4-phosphate | cytosol | 4.1.2.13 | CP022479_1_2121 | -
rxn01870_c0: D-Fructose 1-phosphate D-glyceraldehyde-3-phosphate-lyase | D-fructose-1-phosphate <=> Glycerone-phosphate + D-Glyceraldehyde | cytosol | 4.1.2.13 | CP022479_1_2121 | -
rxn15116_c0: beta-D-fructose-1,6-bisphosphate D-glyceraldehyde-3-phosphate-lyase (glycerone-phosphate-forming) | 1,6-di-O-phosphonato-beta-D-fructofuranose <=> Glycerone-phosphate + Glyceraldehyde3-phosphate | cytosol | 4.1.2.13 | CP022479_1_2121 | -
rxn01343_c0: ATP:Sedoheptulose 7-phosphate 1-phosphotransferase | ATP + Sedoheptulose7-phosphate => H+ + ADP + Sedoheptulose 1,7-bisphosphate | cytosol | 2.7.1.11 | CP022479_1_1138 or CP022479_1_225 | -

Genes: CP022479_1_2121, CP022479_1_1138, CP022479_1_225